A KEGG organism pathway
Organism: Cyanobacterium endosymbiont of Epithemia turgida (Prokaryotes > Bacteria > Cyanobacteriota > unclassified Cyanobacteria) (part 2 of 5)
The steps and any description are KEGG's general ones. This genome's genes are matched to them by orthology.

Reaction sequence 10:
(3) Isocitrate <=> 2-Oxoglutarate. Isocitrate + NADP+ <=> Oxalosuccinate + NADPH + H+ (R01899, EC 1.1.1.42). Catalysed by isocitrate dehydrogenase: icd (ETSB_1737). Then: Oxalosuccinate <=> 2-Oxoglutarate + CO2 (R00268, EC 1.1.1.42). Catalysed by isocitrate dehydrogenase: icd. Alternatively: Isocitrate + NADP+ <=> 2-Oxoglutarate + CO2 + NADPH + H+ (R00267, EC 1.1.1.42). Catalysed by isocitrate dehydrogenase: icd.

Reaction sequence 11:
(1) D-Fructose 6-phosphate <=> D-Glucosamine 6-phosphate. L-Glutamine + D-Fructose 6-phosphate <=> L-Glutamate + D-Glucosamine 6-phosphate (R00768, EC 2.6.1.16). Catalysed by glutamine---fructose-6-phosphate transaminase (isomerizing): glmS (ETSB_1245).
(2) D-Glucosamine 6-phosphate <=> alpha-D-Glucosamine 1-phosphate. alpha-D-Glucosamine 1-phosphate <=> D-Glucosamine 6-phosphate (R02060, EC 5.4.2.10). Catalysed by phosphoglucosamine mutase: glmM (ETSB_1156).
(3) alpha-D-Glucosamine 1-phosphate <=> N-Acetyl-alpha-D-glucosamine 1-phosphate. Acetyl-CoA + alpha-D-Glucosamine 1-phosphate <=> CoA + N-Acetyl-alpha-D-glucosamine 1-phosphate (R05332, EC 2.3.1.157). Catalysed by bifunctional UDP-N-acetylglucosamine pyrophosphorylase / glucosamine-1-phosphate N-acetyltransferase: glmU (ETSB_1418).
(4) N-Acetyl-alpha-D-glucosamine 1-phosphate <=> UDP-N-acetyl-alpha-D-glucosamine. UTP + N-Acetyl-alpha-D-glucosamine 1-phosphate <=> Diphosphate + UDP-N-acetyl-alpha-D-glucosamine (R00416, EC 2.7.7.23). Catalysed by bifunctional UDP-N-acetylglucosamine pyrophosphorylase / glucosamine-1-phosphate N-acetyltransferase: glmU.
(5) UDP-N-acetyl-alpha-D-glucosamine <=> UDP-N-acetyl-3-(1-carboxyvinyl)-D-glucosamine. Phosphoenolpyruvate + UDP-N-acetyl-alpha-D-glucosamine <=> UDP-N-acetyl-3-(1-carboxyvinyl)-D-glucosamine + Orthophosphate (R00660, EC 2.5.1.7). Catalysed by UDP-N-acetylglucosamine 1-carboxyvinyltransferase: murA (ETSB_1643).
(6) UDP-N-acetyl-3-(1-carboxyvinyl)-D-glucosamine <=> UDP-N-acetylmuramate. UDP-N-acetylmuramate + NAD+ <=> UDP-N-acetyl-3-(1-carboxyvinyl)-D-glucosamine + NADH + H+ (R03191, EC 1.3.1.98). Catalysed by UDP-N-acetylmuramate dehydrogenase: murB (ETSB_1667). Alternatively: UDP-N-acetylmuramate + NADP+ <=> UDP-N-acetyl-3-(1-carboxyvinyl)-D-glucosamine + NADPH + H+ (R03192, EC 1.3.1.98). Catalysed by UDP-N-acetylmuramate dehydrogenase: murB.

Reaction sequence 12:
(1) Chorismate <=> Anthranilate. Chorismate + Ammonia <=> Anthranilate + Pyruvate + H2O (R00985, EC 4.1.3.27). Catalysed by anthranilate synthase component I: trpE (ETSB_1521); anthranilate synthase component II: trpG (ETSB_1804). Alternatively: Chorismate + L-Glutamine <=> Anthranilate + Pyruvate + L-Glutamate (R00986, EC 4.1.3.27). Catalysed by anthranilate synthase component I: trpE; anthranilate synthase component II: trpG.
(2) Anthranilate <=> N-(5-Phospho-D-ribosyl)anthranilate. N-(5-Phospho-D-ribosyl)anthranilate + Diphosphate <=> Anthranilate + 5-Phospho-alpha-D-ribose 1-diphosphate (R01073, EC 2.4.2.18). Catalysed by anthranilate phosphoribosyltransferase: trpD (ETSB_0888).
(3) N-(5-Phospho-D-ribosyl)anthranilate <=> 1-(2-Carboxyphenylamino)-1-deoxy-D-ribulose 5-phosphate (R03509, EC 5.3.1.24). Catalysed by phosphoribosylanthranilate isomerase: trpF (ETSB_0772).
(4) 1-(2-Carboxyphenylamino)-1-deoxy-D-ribulose 5-phosphate <=> Indoleglycerol phosphate. 1-(2-Carboxyphenylamino)-1-deoxy-D-ribulose 5-phosphate <=> Indoleglycerol phosphate + CO2 + H2O (R03508, EC 4.1.1.48). Catalysed by indole-3-glycerol phosphate synthase: trpC (ETSB_1098).
(5) Indoleglycerol phosphate <=> L-Tryptophan. L-Serine + Indoleglycerol phosphate <=> L-Tryptophan + D-Glyceraldehyde 3-phosphate + H2O (R02722, EC 4.2.1.20). Catalysed by tryptophan synthase alpha chain: trpA (ETSB_1112); tryptophan synthase beta chain: trpB (ETSB_1088).

Reaction sequence 13:
(1) Glycerone phosphate <=> D-Glyceraldehyde 3-phosphate. D-Glyceraldehyde 3-phosphate <=> Glycerone phosphate (R01015, EC 5.3.1.1). Catalysed by triosephosphate isomerase (TIM): tpiA (ETSB_1524).
(2) D-Glyceraldehyde 3-phosphate <=> 3-Phospho-D-glyceroyl phosphate. D-Glyceraldehyde 3-phosphate + Orthophosphate + NAD+ <=> 3-Phospho-D-glyceroyl phosphate + NADH + H+ (R01061, EC 1.2.1.12). Catalysed by glyceraldehyde 3-phosphate dehydrogenase (phosphorylating): gap (ETSB_0045).
(3) 3-Phospho-D-glyceroyl phosphate <=> 3-Phospho-D-glycerate. ATP + 3-Phospho-D-glycerate <=> ADP + 3-Phospho-D-glyceroyl phosphate (R01512, EC 2.7.2.3). Catalysed by phosphoglycerate kinase: pgk (ETSB_0602).
(4) 3-Phospho-D-glycerate <=> 2-Phospho-D-glycerate. 2-Phospho-D-glycerate <=> 3-Phospho-D-glycerate (R01518, EC 5.4.2.12). Catalysed by 2,3-bisphosphoglycerate-independent phosphoglycerate mutase: gpmI (ETSB_1591).
(5) 2-Phospho-D-glycerate <=> Phosphoenolpyruvate. 2-Phospho-D-glycerate <=> Phosphoenolpyruvate + H2O (R00658, EC 4.2.1.11). Catalysed by enolase 1/2/3: eno (ETSB_1215).
(6) Phosphoenolpyruvate <=> Pyruvate. ATP + Pyruvate <=> ADP + Phosphoenolpyruvate (R00200, EC 2.7.1.40). Catalysed by pyruvate kinase: pykF (ETSB_1770).

Reaction sequence 14:
(1) L-Aspartate <=> 4-Phospho-L-aspartate. Reaction R00480 (lysC), as in step 1 of reaction sequence 7.
(2) 4-Phospho-L-aspartate <=> L-Aspartate 4-semialdehyde. Reaction R02291 (asd), as in step 2 of reaction sequence 7.
(3) L-Aspartate 4-semialdehyde <=> L-Homoserine. L-Homoserine + NAD+ <=> L-Aspartate 4-semialdehyde + NADH + H+ (R01773, EC 1.1.1.3). Catalysed by homoserine dehydrogenase: thrA (ETSB_0996). Alternatively: L-Homoserine + NADP+ <=> L-Aspartate 4-semialdehyde + NADPH + H+ (R01775, EC 1.1.1.3). Catalysed by homoserine dehydrogenase: thrA.
(4) L-Homoserine <=> O-Phospho-L-homoserine. ATP + L-Homoserine <=> ADP + O-Phospho-L-homoserine (R01771, EC 2.7.1.39). Catalysed by homoserine kinase: thrB (ETSB_0428).
(5) O-Phospho-L-homoserine <=> L-Threonine. O-Phospho-L-homoserine + H2O <=> L-Threonine + Orthophosphate (R01466, EC 4.2.3.1). Catalysed by threonine synthase: thrC (ETSB_0179), thrC1 (ETSB_0286).

Reaction sequence 15:
(1) UDP <=> dUDP. Reaction R02018 (nrdA, nrdB), as in step 7 of reaction sequence 8.
(2) dUDP <=> dUTP. Reaction R02331 (ndk), as in step 8 of reaction sequence 8.
(3) dUTP <=> dUMP. dUTP + H2O <=> dUMP + Diphosphate (R02100, EC 3.6.1.23). Catalysed by dUTP diphosphatase: ETSB_1910.
(4) dUMP <=> dTMP. dUMP + 5,10-Methylenetetrahydrofolate <=> Dihydrofolate + dTMP (R02101, EC 2.1.1.45). Catalysed by thymidylate synthase: ETSB_1909.
(5) dTMP <=> dTDP. ATP + dTMP <=> ADP + dTDP (R02094, EC 2.7.4.9). Catalysed by dTMP kinase: tmk (ETSB_1907).
(6) dTDP <=> dTTP. ATP + dTDP <=> ADP + dTTP (R02093, EC 2.7.4.6). Catalysed by nucleoside-diphosphate kinase: ndk.

Reaction sequence 16:
(1) L-Glutamate <=> N-Acetyl-L-glutamate. Acetyl-CoA + L-Glutamate <=> CoA + N-Acetyl-L-glutamate (R00259, EC 2.3.1.1). Catalysed by glutamate N-acetyltransferase / amino-acid N-acetyltransferase: argJ (ETSB_1517).
(2) N-Acetyl-L-glutamate <=> N-Acetyl-L-glutamate 5-phosphate. ATP + N-Acetyl-L-glutamate <=> ADP + N-Acetyl-L-glutamate 5-phosphate (R02649, EC 2.7.2.8). Catalysed by acetylglutamate kinase: argB (ETSB_0224).
(3) N-Acetyl-L-glutamate 5-phosphate <=> N-Acetyl-L-glutamate 5-semialdehyde. N-Acetyl-L-glutamate 5-semialdehyde + Orthophosphate + NADP+ <=> N-Acetyl-L-glutamate 5-phosphate + NADPH + H+ (R03443, EC 1.2.1.38). Catalysed by N-acetyl-gamma-glutamyl-phosphate reductase: argC (ETSB_1926).
(4) N-Acetyl-L-glutamate 5-semialdehyde <=> N-Acetylornithine. N-Acetylornithine + 2-Oxoglutarate <=> N-Acetyl-L-glutamate 5-semialdehyde + L-Glutamate (R02283, EC 2.6.1.11). Catalysed by acetylornithine/N-succinyldiaminopimelate aminotransferase: argD (ETSB_1848).
(5) N-Acetylornithine <=> L-Ornithine. N-Acetylornithine + L-Glutamate <=> L-Ornithine + N-Acetyl-L-glutamate (R02282, EC 2.3.1.35). Catalysed by glutamate N-acetyltransferase / amino-acid N-acetyltransferase: argJ.

Reaction sequence 17:
(1) IMP <=> Xanthosine 5'-phosphate. IMP + NAD+ + H2O <=> Xanthosine 5'-phosphate + NADH + H+ (R01130, EC 1.1.1.205). Catalysed by IMP dehydrogenase: guaB (ETSB_1840).
(2) Xanthosine 5'-phosphate <=> GMP. ATP + Xanthosine 5'-phosphate + Ammonia <=> AMP + Diphosphate + GMP (R01230, EC 6.3.5.2). Catalysed by GMP synthase (glutamine-hydrolysing): guaA (ETSB_1395). Alternatively: ATP + Xanthosine 5'-phosphate + L-Glutamine + H2O <=> AMP + Diphosphate + GMP + L-Glutamate (R01231, EC 6.3.5.2). Catalysed by GMP synthase (glutamine-hydrolysing): guaA.
(3) GMP <=> GDP. ATP + GMP <=> ADP + GDP (R00332, EC 2.7.4.8). Catalysed by guanylate kinase: gmk (ETSB_0232).
(4) GDP <=> GTP. ATP + GDP <=> ADP + GTP (R00330, EC 2.7.4.6). Catalysed by nucleoside-diphosphate kinase: ndk.

Reaction sequence 18:
(1) UMP <=> UDP. ATP + UMP <=> ADP + UDP (R00158, EC 2.7.4.22). Catalysed by uridylate kinase: pyrH (ETSB_0532).
(2) UDP <=> UTP. ATP + UDP <=> ADP + UTP (R00156, EC 2.7.4.6). Catalysed by nucleoside-diphosphate kinase: ndk.
(3) UTP <=> CTP. ATP + UTP + Ammonia <=> ADP + Orthophosphate + CTP (R00571, EC 6.3.4.2). Catalysed by CTP synthase: pyrG (ETSB_1823). Alternatively: ATP + UTP + L-Glutamine + H2O <=> ADP + Orthophosphate + CTP + L-Glutamate (R00573, EC 6.3.4.2). Catalysed by CTP synthase: pyrG.
(4) CTP <=> CDP. ATP + CDP <=> ADP + CTP (R00570, EC 2.7.4.6). Catalysed by nucleoside-diphosphate kinase: ndk.

Reaction sequence 19:
(1) L-Aspartate <=> Iminoaspartate. L-Aspartate + Oxygen <=> Iminoaspartate + Hydrogen peroxide (R00481, EC 1.4.3.16). Catalysed by L-aspartate oxidase: nadB (ETSB_1615).
(2) Iminoaspartate <=> Quinolinate. Quinolinate + 2 H2O + Orthophosphate <=> Iminoaspartate + Glycerone phosphate (R04292, EC 2.5.1.72). Catalysed by quinolinate synthase: nadA (ETSB_0151).
(3) Quinolinate <=> Nicotinate D-ribonucleotide. Nicotinate D-ribonucleotide + Diphosphate + CO2 <=> Quinolinate + 5-Phospho-alpha-D-ribose 1-diphosphate (R03348, EC 2.4.2.19). Catalysed by nicotinate-nucleotide pyrophosphorylase (carboxylating): nadC (ETSB_1087).
(4) Nicotinate D-ribonucleotide <=> Deamino-NAD+. ATP + Nicotinate D-ribonucleotide <=> Diphosphate + Deamino-NAD+ (R03005, EC 2.7.7.18). Catalysed by nicotinate-nucleotide adenylyltransferase: nadD (ETSB_1527).
(5) Deamino-NAD+ <=> NAD+. ATP + Deamino-NAD+ + L-Glutamine + H2O <=> AMP + Diphosphate + NAD+ + L-Glutamate (R00257, EC 6.3.5.1). Catalysed by NAD+ synthase (glutamine-hydrolysing): ETSB_1529.

Reaction sequence 20:
(1) Pantothenate <=> D-4'-Phosphopantothenate. ATP + Pantothenate <=> ADP + D-4'-Phosphopantothenate (R03018, EC 2.7.1.33). Catalysed by type III pantothenate kinase: ETSB_1603.
(2) D-4'-Phosphopantothenate <=> (R)-4'-Phosphopantothenoyl-L-cysteine. CTP + D-4'-Phosphopantothenate + L-Cysteine <=> CMP + Diphosphate + (R)-4'-Phosphopantothenoyl-L-cysteine (R04231, EC 6.3.2.5). Catalysed by phosphopantothenoylcysteine decarboxylase / phosphopantothenate---cysteine ligase: ETSB_1166.
(3) (R)-4'-Phosphopantothenoyl-L-cysteine <=> Pantetheine 4'-phosphate. (R)-4'-Phosphopantothenoyl-L-cysteine <=> Pantetheine 4'-phosphate + CO2 (R03269, EC 4.1.1.36). Catalysed by phosphopantothenoylcysteine decarboxylase / phosphopantothenate---cysteine ligase: ETSB_1166.
(4) Pantetheine 4'-phosphate <=> Dephospho-CoA. ATP + Pantetheine 4'-phosphate <=> Diphosphate + Dephospho-CoA (R03035, EC 2.7.7.3). Catalysed by pantetheine-phosphate adenylyltransferase: ETSB_1252.
(5) Dephospho-CoA <=> CoA. ATP + Dephospho-CoA <=> ADP + CoA (R00130, EC 2.7.1.24). Catalysed by dephospho-CoA kinase: ETSB_0952.

Reaction sequence 21:
(1) IMP <=> N6-(1,2-Dicarboxyethyl)-AMP. GTP + IMP + L-Aspartate <=> GDP + Orthophosphate + N6-(1,2-Dicarboxyethyl)-AMP (R01135, EC 6.3.4.4). Catalysed by adenylosuccinate synthase: purA (ETSB_1024).
(2) N6-(1,2-Dicarboxyethyl)-AMP <=> AMP. N6-(1,2-Dicarboxyethyl)-AMP <=> Fumarate + AMP (R01083, EC 4.3.2.2). Catalysed by adenylosuccinate lyase: purB.
(3) AMP <=> ADP. ATP + AMP <=> 2 ADP (R00127, EC 2.7.4.3). Catalysed by adenylate kinase: adk (ETSB_0517).
(4) ADP <=> ATP. ATP + NDP <=> ADP + Nucleoside triphosphate (R00331, EC 2.7.4.6). Catalysed by nucleoside-diphosphate kinase: ndk.

Reaction sequence 22:
(1) Sulfate <=> Adenylyl sulfate. ATP + Sulfate <=> Diphosphate + Adenylyl sulfate (R00529, EC 2.7.7.4). Catalysed by sulfate adenylyltransferase: sat (ETSB_0383).
(2) Adenylyl sulfate <=> 3'-Phosphoadenylyl sulfate. ATP + Adenylyl sulfate <=> ADP + 3'-Phosphoadenylyl sulfate (R00509, EC 2.7.1.25). Catalysed by adenylylsulfate kinase: cysC (ETSB_0181).
(3) 3'-Phosphoadenylyl sulfate <=> Sulfite. Thioredoxin + 3'-Phosphoadenylyl sulfate <=> Thioredoxin disulfide + Sulfite + Adenosine 3',5'-bisphosphate (R02021, EC 1.8.4.8). Catalysed by phosphoadenosine phosphosulfate reductase: cysH (ETSB_0531).
(4) Sulfite <=> Hydrogen sulfide. Hydrogen sulfide + 6 Oxidized ferredoxin + 3 H2O <=> Sulfite + 6 Reduced ferredoxin + 6 H+ (R00859, EC 1.8.7.1). Catalysed by sulfite reductase (ferredoxin): sir (ETSB_0019).

Reaction sequence 23:
(1) Glycine + Lipoylprotein <=> [Protein]-S8-aminomethyldihydrolipoyllysine + CO2 (R03425, EC 1.4.4.2). Catalysed by glycine cleavage system P protein (glycine dehydrogenase): gcvP (ETSB_0657).
(2) [Protein]-S8-aminomethyldihydrolipoyllysine + Tetrahydrofolate <=> Dihydrolipoylprotein + 5,10-Methylenetetrahydrofolate + Ammonia (R04125, EC 2.1.2.10). Catalysed by glycine cleavage system T protein (aminomethyltransferase): gcvT (ETSB_1655).
(3) Dihydrolipoylprotein <=> Lipoylprotein. Dihydrolipoylprotein + NAD+ <=> Lipoylprotein + NADH + H+ (R03815, EC 1.8.1.4). Catalysed by dihydrolipoyl dehydrogenase: lpdA (ETSB_0415).
(4) From the substrate of step 2: Glycine + Tetrahydrofolate <=> Ammonia + 5,10-Methylenetetrahydrofolate. Glycine + Tetrahydrofolate + NAD+ <=> 5,10-Methylenetetrahydrofolate + Ammonia + CO2 + NADH + H+ (R01221, EC 1.4.1.27). Catalysed by glycine cleavage system P protein (glycine dehydrogenase): gcvP; dihydrolipoyl dehydrogenase: lpdA; glycine cleavage system T protein (aminomethyltransferase): gcvT; glycine cleavage system H protein: gcvH (ETSB_0444).

Reaction sequence 24:
(1) 3-Methyl-2-oxobutanoic acid + Acetyl-CoA <=> alpha-Isopropylmalate. alpha-Isopropylmalate + CoA <=> Acetyl-CoA + 3-Methyl-2-oxobutanoic acid + H2O (R01213, EC 2.3.3.13). Catalysed by 2-isopropylmalate synthase: leuA (ETSB_1152), ETSB_1678.
(2) alpha-Isopropylmalate => (2R,3S)-3-Isopropylmalate. alpha-Isopropylmalate <=> 2-Isopropylmaleate + H2O (R03968, EC 4.2.1.33). Catalysed by 3-isopropylmalate/(R)-2-methylmalate dehydratase large subunit: leuC (ETSB_1258); 3-isopropylmalate/(R)-2-methylmalate dehydratase small subunit: leuD (ETSB_0777). Then: (2R,3S)-3-Isopropylmalate <=> 2-Isopropylmaleate + H2O (R04001, EC 4.2.1.33). Catalysed by 3-isopropylmalate/(R)-2-methylmalate dehydratase large subunit: leuC; 3-isopropylmalate/(R)-2-methylmalate dehydratase small subunit: leuD.
(3) (2R,3S)-3-Isopropylmalate <=> 4-Methyl-2-oxopentanoate. (2R,3S)-3-Isopropylmalate + NAD+ <=> (2S)-2-Isopropyl-3-oxosuccinate + NADH + H+ (R04426, EC 1.1.1.85). Catalysed by 3-isopropylmalate dehydrogenase: leuB (ETSB_0168). Then: 4-Methyl-2-oxopentanoate + CO2 <=> (2S)-2-Isopropyl-3-oxosuccinate (R01652). Non-enzymatic.

Reaction sequence 25 (genes listed for only part of it):
(1) Acetyl-CoA <=> Malonyl-CoA. ATP + Acetyl-CoA + HCO3- <=> ADP + Orthophosphate + Malonyl-CoA (R00742, EC 6.4.1.2). Catalysed by acetyl-CoA carboxylase, biotin carboxylase subunit: accC (ETSB_0988); acetyl-CoA carboxylase carboxyl transferase subunit alpha: accA (ETSB_1714); acetyl-CoA carboxylase carboxyl transferase subunit beta: accD (ETSB_1311); acetyl-CoA carboxylase biotin carboxyl carrier protein: accB (ETSB_1821).
(2) Malonyl-CoA <=> Malonyl-[acyl-carrier protein]. Malonyl-CoA + Acyl-carrier protein <=> CoA + Malonyl-[acyl-carrier protein] (R01626, EC 2.3.1.39). Catalysed by [acyl-carrier-protein] S-malonyltransferase: fabD (ETSB_1285).
(3) From the substrate of step 1: Acetyl-CoA <=> Acetyl-[acyl-carrier protein]. Reaction R01624. No gene is listed for this step.
(4) Acetyl-[acyl-carrier protein] + Malonyl-[acyl-carrier protein] <=> Acetoacetyl-[acp]. Reaction R04355 (fabF), as in step 1 of reaction sequence 1.
- Alternative to steps 3-4: Acetyl-CoA + Malonyl-[acyl-carrier protein] <=> Acetoacetyl-[acp]. Acetyl-CoA + Malonyl-[acyl-carrier protein] <=> Acetoacetyl-[acp] + CoA + CO2 (R10707, EC 2.3.1.180). Catalysed by 3-oxoacyl-[acyl-carrier-protein] synthase III: fabH (ETSB_1286).

Reaction sequence 26 (genes listed for only part of it):
(1) D-Glucose 1-phosphate <=> UDP-glucose. UTP + D-Glucose 1-phosphate <=> Diphosphate + UDP-glucose (R00289, EC 2.7.7.9). Catalysed by UTP---glucose-1-phosphate uridylyltransferase: ETSB_0659.
(2) UDP-glucose <=> Amylose. Reaction R00292. No gene is listed for this step.
(3) From the substrate of step 1: D-Glucose 1-phosphate <=> ADP-glucose. ATP + D-Glucose 1-phosphate <=> Diphosphate + ADP-glucose (R00948, EC 2.7.7.27). Catalysed by glucose-1-phosphate adenylyltransferase: glgC (ETSB_0187).
(4) ADP-glucose <=> Amylose. ADP-glucose + Amylose <=> ADP + Amylose (R02421, EC 2.4.1.21). Catalysed by starch synthase: glgA (ETSB_0228).
(5) Amylose <=> Starch (R02110, EC 2.4.1.18). Catalysed by 1,4-alpha-glucan branching enzyme: glgB (ETSB_1945).

Reaction sequence 27:
(1) Octanoyl-[acp] <=> [Lipoyl-carrier protein E2]-N6-octanoyl-L-lysine. Octanoyl-[acp] + Lipoyl-carrier protein E2 <=> [Lipoyl-carrier protein E2]-N6-octanoyl-L-lysine + Acyl-carrier protein (R12427, EC 2.3.1.181). Catalysed by lipoyl(octanoyl) transferase: lipB (ETSB_0023).
(2) [Lipoyl-carrier protein E2]-N6-octanoyl-L-lysine <=> Enzyme N6-(dihydrolipoyl)lysine. [Lipoyl-carrier protein E2]-N6-octanoyl-L-lysine + [Fe-S] cluster scaffold protein carrying a [4Fe-4S]2+ cluster + 2 S-Adenosyl-L-methionine + 2 Reduced [2Fe-2S] ferredoxin + 8 H+ <=> Enzyme N6-(dihydrolipoyl)lysine + [Fe-S] cluster scaffold protein + 2 Hydrogen sulfide + 4 Fe2+ + 2 L-Methionine + 2 5'-Deoxyadenosine + 2 Oxidized [2Fe-2S] ferredoxin (R12423, EC 2.8.1.8). Catalysed by lipoyl synthase: lipA2 (ETSB_0859), lipA1 (ETSB_1368).
(3) From the substrate of step 1: Octanoyl-[acp] <=> [Glycine cleavage system H]-N6-octanoyl-L-lysine. Octanoyl-[acp] + Glycine cleavage system H <=> [Glycine cleavage system H]-N6-octanoyl-L-lysine + Acyl-carrier protein (R12428, EC 2.3.1.181). Catalysed by lipoyl(octanoyl) transferase: lipB.
(4) [Glycine cleavage system H]-N6-octanoyl-L-lysine <=> Dihydrolipoylprotein. [Glycine cleavage system H]-N6-octanoyl-L-lysine + [Fe-S] cluster scaffold protein carrying a [4Fe-4S]2+ cluster + 2 S-Adenosyl-L-methionine + 2 Reduced [2Fe-2S] ferredoxin + 8 H+ <=> Dihydrolipoylprotein + [Fe-S] cluster scaffold protein + 2 Hydrogen sulfide + 4 Fe2+ + 2 L-Methionine + 2 5'-Deoxyadenosine + 2 Oxidized [2Fe-2S] ferredoxin (R12424, EC 2.8.1.8). Catalysed by lipoyl synthase: lipA2, lipA1.

Reaction sequence 28:
(1) Sedoheptulose 7-phosphate <=> D-glycero-alpha-D-manno-Heptose 7-phosphate (R09769, EC 5.3.1.28). Catalysed by D-sedoheptulose 7-phosphate isomerase: gmhA (ETSB_0822).
(2) D-glycero-alpha-D-manno-Heptose 7-phosphate <=> D-glycero-alpha-D-manno-Heptose 1,7-bisphosphate. D-glycero-alpha-D-manno-Heptose 7-phosphate + ATP <=> D-glycero-alpha-D-manno-Heptose 1,7-bisphosphate + ADP (R09770, EC 2.7.1.168). Catalysed by D-glycero-alpha-D-manno-heptose-7-phosphate kinase: lmbP (ETSB_0016).
(3) D-glycero-alpha-D-manno-Heptose 1,7-bisphosphate <=> D-glycero-alpha-D-manno-Heptose 1-phosphate. D-glycero-alpha-D-manno-Heptose 1,7-bisphosphate + H2O <=> D-glycero-alpha-D-manno-Heptose 1-phosphate + Orthophosphate (R09771, EC 3.1.3.83). Catalysed by D-glycero-D-manno-heptose 1,7-bisphosphate phosphatase: ETSB_0821.
(4) D-glycero-alpha-D-manno-Heptose 1-phosphate <=> GDP-D-glycero-alpha-D-manno-heptose. D-glycero-alpha-D-manno-Heptose 1-phosphate + GTP <=> GDP-D-glycero-alpha-D-manno-heptose + Diphosphate (R09772, EC 2.7.7.71). Catalysed by D-glycero-alpha-D-manno-heptose 1-phosphate guanylyltransferase: ETSB_0017.

Reaction sequence 29:
(1) Lycopene <=> gamma-Carotene (R05341, EC 5.5.1.19). Catalysed by lycopene cyclase CruA: ETSB_0653.
(2) gamma-Carotene <=> beta-Carotene (R03824, EC 5.5.1.19). Catalysed by lycopene cyclase CruA: ETSB_0653.
(3) beta-Carotene => beta-Cryptoxanthin. beta-Carotene + 2 Reduced ferredoxin + H+ + Oxygen <=> beta-Cryptoxanthin + 2 Oxidized ferredoxin + H2O (R07558, EC 1.14.13.-). Catalysed by beta-carotene hydroxylase: crtR (ETSB_0218).
(4) beta-Cryptoxanthin => Zeaxanthin. beta-Cryptoxanthin + 2 Reduced ferredoxin + H+ + Oxygen <=> Zeaxanthin + 2 Oxidized ferredoxin + H2O (R07559, EC 1.14.13.-). Catalysed by beta-carotene hydroxylase: crtR.

Reaction sequence 30:
(1) L-Glutamate <=> L-Glutamyl 5-phosphate. ATP + L-Glutamate <=> ADP + L-Glutamyl 5-phosphate (R00239, EC 2.7.2.11). Catalysed by glutamate 5-kinase: proB (ETSB_1079).
(2) L-Glutamyl 5-phosphate <=> L-Glutamate 5-semialdehyde. L-Glutamate 5-semialdehyde + Orthophosphate + NADP+ <=> L-Glutamyl 5-phosphate + NADPH + H+ (R03313, EC 1.2.1.41). Catalysed by glutamate-5-semialdehyde dehydrogenase: proA1 (ETSB_0282), proA2 (ETSB_1549).
(3) L-Glutamate 5-semialdehyde <=> (S)-1-Pyrroline-5-carboxylate. L-Glutamate 5-semialdehyde <=> (S)-1-Pyrroline-5-carboxylate + H2O (R03314). Non-enzymatic.
(4) (S)-1-Pyrroline-5-carboxylate <=> L-Proline. L-Proline + NADP+ <=> (S)-1-Pyrroline-5-carboxylate + NADPH + H+ (R01251, EC 1.5.1.2). Catalysed by pyrroline-5-carboxylate reductase: proC (ETSB_1042).

Reaction sequence 31:
(1) alpha-D-Glucose <=> alpha-D-Glucose 6-phosphate. ATP + alpha-D-Glucose <=> ADP + alpha-D-Glucose 6-phosphate (R01786, EC 2.7.1.2). Catalysed by glucokinase: glk (ETSB_1912); glucokinase: ETSB_1654.
(2) alpha-D-Glucose 6-phosphate <=> D-Glucose 1-phosphate. D-Glucose 1-phosphate <=> alpha-D-Glucose 6-phosphate (R00959, EC 5.4.2.2). Catalysed by phosphoglucomutase: pgm (ETSB_0064).
(3) D-Glucose 1-phosphate <=> UDP-glucose. Reaction R00289 (ETSB_0659), as in step 1 of reaction sequence 26.

Reaction sequence 32:
(1) Carbamoyl phosphate + L-Ornithine <=> L-Citrulline. Carbamoyl phosphate + L-Ornithine <=> Orthophosphate + L-Citrulline (R01398, EC 2.1.3.3). Catalysed by ornithine carbamoyltransferase: argF (ETSB_0373).
(2) L-Citrulline + L-Aspartate <=> N-(L-Arginino)succinate. ATP + L-Citrulline + L-Aspartate <=> AMP + Diphosphate + N-(L-Arginino)succinate (R01954, EC 6.3.4.5). Catalysed by argininosuccinate synthase: argG (ETSB_0829).
(3) N-(L-Arginino)succinate <=> L-Arginine + Fumarate. N-(L-Arginino)succinate <=> Fumarate + L-Arginine (R01086, EC 4.3.2.1). Catalysed by argininosuccinate lyase: argH (ETSB_0312).

Reaction sequence 33:
(1) D-Glucose 1-phosphate <=> UDP-glucose. Reaction R00289 (ETSB_0659), as in step 1 of reaction sequence 26.
(2) UDP-glucose <=> UDP-6-sulfoquinovose. UDP-glucose + Sulfite <=> UDP-6-sulfoquinovose + H2O (R05775, EC 3.13.1.1). Catalysed by UDP-sulfoquinovose synthase: sqdB (ETSB_1310).
(3) UDP-6-sulfoquinovose + 1,2-Diacyl-sn-glycerol <=> Sulfoquinovosyldiacylglycerol. UDP-6-sulfoquinovose + 1,2-Diacyl-sn-glycerol <=> Sulfoquinovosyldiacylglycerol + UDP (R06867). Catalysed by sulfoquinovosyltransferase: sqdX (ETSB_1436).

Reaction sequence 34:
(1) D-Fructose 6-phosphate <=> D-Mannose 6-phosphate. D-Mannose 6-phosphate <=> D-Fructose 6-phosphate (R00772, EC 5.3.1.8). Catalysed by mannose-6-phosphate isomerase: manA1 (ETSB_0652), manA2 (ETSB_1183).
(2) D-Mannose 6-phosphate <=> D-Mannose 1-phosphate (R01818, EC 5.4.2.8). Catalysed by mannose-1-phosphate guanylyltransferase / phosphomannomutase: ETSB_1136.
(3) D-Mannose 1-phosphate <=> GDP-mannose. GTP + D-Mannose 1-phosphate <=> Diphosphate + GDP-mannose (R00885, EC 2.7.7.13). Catalysed by mannose-1-phosphate guanylyltransferase: ETSB_0659; mannose-1-phosphate guanylyltransferase: manC (ETSB_0800); mannose-1-phosphate guanylyltransferase / phosphomannomutase: ETSB_1136.

Reaction sequence 35:
(1) L-Serine <=> O-Acetyl-L-serine. L-Serine + Acetyl-CoA <=> O-Acetyl-L-serine + CoA (R00586, EC 2.3.1.30). Catalysed by serine O-acetyltransferase: cysE2 (ETSB_1477), cysE1 (ETSB_1882).
(2) O-Acetyl-L-serine + Hydrogen sulfide <=> L-Cysteine. O-Acetyl-L-serine + Hydrogen sulfide <=> L-Cysteine + Acetate (R00897, EC 2.5.1.47). Catalysed by cysteine synthase: cysK (ETSB_0474), ETSB_1383.

Reaction sequence 36:
(1) UDP-glucose <=> UDP-glucuronate. UDP-glucose + H2O + 2 NAD+ <=> UDP-glucuronate + 2 NADH + 2 H+ (R00286, EC 1.1.1.22). Catalysed by UDPglucose 6-dehydrogenase: ugd (ETSB_0692).
(2) UDP-glucuronate <=> UDP-D-galacturonate (R01385, EC 5.1.3.6). Catalysed by UDP-glucuronate 4-epimerase: ETSB_0365.

Reaction sequence 37 (genes listed for only part of it):
(1) CO2 + D-Ribulose 1,5-bisphosphate <=> 3-Phospho-D-glycerate. Reaction R00024. No gene is listed for this step.
(2) 3-Phospho-D-glycerate <=> 3-Phospho-D-glyceroyl phosphate. Reaction R01512 (pgk), as in step 3 of reaction sequence 13.
(3) 3-Phospho-D-glyceroyl phosphate <=> D-Glyceraldehyde 3-phosphate. Reaction R01061 (gap), as in step 2 of reaction sequence 13.
(4) D-Glyceraldehyde 3-phosphate <=> Glycerone phosphate. Reaction R01015 (tpiA), as in step 1 of reaction sequence 13.
(5) D-Glyceraldehyde 3-phosphate + Glycerone phosphate <=> D-Fructose 1,6-bisphosphate. D-Fructose 1,6-bisphosphate <=> Glycerone phosphate + D-Glyceraldehyde 3-phosphate (R01068, EC 4.1.2.13). Catalysed by fructose-bisphosphate aldolase, class II: ETSB_1812.
(6) D-Fructose 1,6-bisphosphate <=> D-Fructose 6-phosphate. D-Fructose 1,6-bisphosphate + H2O <=> D-Fructose 6-phosphate + Orthophosphate (R00762, EC 3.1.3.11). Catalysed by fructose-1,6-bisphosphatase I: ETSB_1781.
(7) D-Fructose 6-phosphate + D-Glyceraldehyde 3-phosphate <=> D-Erythrose 4-phosphate + D-Xylulose 5-phosphate. Reaction R01067 (tktA), as in step 8 of reaction sequence 2.
(8) D-Erythrose 4-phosphate + Glycerone phosphate <=> Sedoheptulose 1,7-bisphosphate. Sedoheptulose 1,7-bisphosphate <=> Glycerone phosphate + D-Erythrose 4-phosphate (R01829, EC 4.1.2.13). Catalysed by fructose-bisphosphate aldolase, class II: ETSB_1812.
(9) From the product of step 7: D-Erythrose 4-phosphate + D-Fructose 6-phosphate <=> Sedoheptulose 7-phosphate + D-Glyceraldehyde 3-phosphate. Reaction R08575 (talA), as in step 7 of reaction sequence 2.
(10) From the product of step 8: Sedoheptulose 1,7-bisphosphate <=> Sedoheptulose 7-phosphate. Reaction R01845. No gene is listed for this step.
(11) Sedoheptulose 7-phosphate + D-Glyceraldehyde 3-phosphate <=> D-Ribose 5-phosphate + D-Xylulose 5-phosphate. Reaction R01641 (tktA), as in step 6 of reaction sequence 2.
(12) D-Ribose 5-phosphate <=> D-Ribulose 5-phosphate. Reaction R01056 (rpiA), as in step 5 of reaction sequence 2.
(13) From the product of step 11: D-Xylulose 5-phosphate <=> D-Ribulose 5-phosphate. Reaction R01529 (rpe), as in step 4 of reaction sequence 2.
(14) D-Ribulose 5-phosphate <=> D-Ribulose 1,5-bisphosphate. ATP + D-Ribulose 5-phosphate <=> ADP + D-Ribulose 1,5-bisphosphate (R01523, EC 2.7.1.19). Catalysed by phosphoribulokinase: prk (ETSB_1551).

Reaction sequence 38 (genes listed for only part of it):
(1) Acetyl-CoA + Oxaloacetate <=> Citrate. Reaction R00351 (gltA), as in step 1 of reaction sequence 10.
(2) Citrate <=> Isocitrate. Reaction R01325 (acnB), as in step 2 of reaction sequence 10. Then: Reaction R01900 (acnB), as in step 2 of reaction sequence 10. Alternatively: Reaction R01324 (acnB), as in step 2 of reaction sequence 10.
(3) Isocitrate <=> 2-Oxoglutarate. Reaction R01899 (icd), as in step 3 of reaction sequence 10. Then: Reaction R00268 (icd), as in step 3 of reaction sequence 10. Alternatively: Reaction R00267 (icd), as in step 3 of reaction sequence 10.
(4) 2-Oxoglutarate + Enzyme N6-(lipoyl)lysine => [Dihydrolipoyllysine-residue succinyltransferase] S-succinyldihydrolipoyllysine. Reaction R00621 then R03316 or R01700. No gene is listed for this step.

The pathway described above: Metabolic pathways - Cyanobacterium endosymbiont of Epithemia turgida
KEGG pathway ceo01100
